One subsystem of AGORA 1.03 Vibrio furnissii NCTC 11218, a genome-scale metabolic model of Vibrio furnissii NCTC 11218: 3 reactions and 5 genes.

- 2 proton + 2 superoxide -> Hydrogen peroxide + O2 in the cytosol. Superoxide Dismutase (EC 1.15.1.1), encoded by g.3645.peg.4139 or g.3645.peg.160.
- Hydrogen peroxide + Reduced thioredoxin -> 2 Water + Oxidized thioredoxin in the cytosol. hydrogen peroxide reductase (thioredoxin) (EC 1.11.1.15, 1.11.1.16), encoded by g.3645.peg.3437 or g.3645.peg.4539.
- 2 Hydrogen peroxide -> 2 Water + O2 in the cytosol. Hydrogen-Peroxide:Hydrogen-Peroxide Oxidoreductase Ec:1.11.1.6, encoded by g.3645.peg.1478 or g.3645.peg.1478.

Genes: g.3645.peg.4139, g.3645.peg.160, g.3645.peg.3437, g.3645.peg.4539, g.3645.peg.1478

Subsystem: ROS detoxification